AGORA2 Akkermansia sp KLE1797: Galactose metabolism
Organism: Akkermansia sp KLE1797
4 reactions and 12 genes.

1. UTP-Glucose-1-Phosphate Uridylyltransferase (GALU), EC 2.7.7.9
   D-Glucose 1-phosphate + H+ + UTP <-> Diphosphate + UDPglucose  (cytosol)
   Genes: HMPREF3038_RS10995
   MetaNetX MNXR69105

2. UDPglucose 4-Epimerase (UDPG4E), EC 5.1.3.2
   UDPglucose <-> UDP-D-galactose(2-)  (cytosol)
   Genes: HMPREF3038_RS08610 or HMPREF3038_RS06750
   KEGG R00291; MetaNetX MNXR105057

3. b-galactosidase (LACZ), EC 3.2.1.23
   H2O + Lactose -> D-Galactose + D-glucose  (cytosol)
   Genes: HMPREF3038_RS04580 or HMPREF3038_RS08140 or HMPREF3038_RS08525 or HMPREF3038_RS07825 or HMPREF3038_RS08395 or HMPREF3038_RS08400 or HMPREF3038_RS08405 or HMPREF3038_RS06145
   MetaNetX MNXR93705

4. Galactokinase (GALK), EC 2.7.1.6
   ATP + D-Galactose -> ADP + D-galactopyranose 1-phosphate + H+  (cytosol)
   Genes: HMPREF3038_RS05165
   MetaNetX MNXR32659